Sulfur metabolism in Cutibacterium avidum
Subsystem of 33010.11 (emmamglass/PATHGENN), a genome-scale metabolic model of Cutibacterium avidum. It holds 5 reactions and 2 genes.
The model file names no subsystems; reactions are grouped by the subsystem or pathway that their identifiers have in BiGG, VMH, KEGG or MetaCyc, so a group may be only a fragment of its pathway.
Identifiers like hpel:HZS54_03785 are KEGG genes, often of other species, which seem to stand in for this genome's matching genes.

1. thiosulfate:6-decylubiquinone oxidoreductase, EC 1.8.5.2
   Decylubiquinone + 2 H2S2O3 <=> Decylubiquinol + Tetrathionate  (cytosol)
   Genes: hpel:HZS54_03785

2. thiosulfate:cyanide sulfurtranserase, EC 2.8.1.1
   HCN + H2S2O3 <=> Thiocyanate + Sulfite + H+  (cytosol)
   Genes: pra:PALO_00950

3. hydrogen-sulfide:NADP+ oxidoreductase, EC 1.8.1.2, 1.8.2.2
   3 H2O + 3 NADP + H2S <=> 3 NADPH + 3 H+ + Sulfite  (cytosol)

4. rxn40040_c
   5 H2O + 8 Cytochrome c3+ + H2S2O3 <=> 2 Sulfate + 11 H+ + 8 Cytochrome c2+  (cytosol)

5. L-Homocysteine Hydrogen-Sulfide-Lyase (Deaminating; 2-Oxobutanoate-Forming), EC 4.4.1.2
   H2O + Homocysteine => NH3 + H+ + 2-Oxobutyrate + H2S  (cytosol)

Genes: hpel:HZS54_03785, pra:PALO_00950